One subsystem of Rectum.out.p_ctg.gfa.seq.fa.len.circular.fa.090 (ParkinsonLab/ChickenGIT_modeling), a genome-scale metabolic model of an organism or community that the file does not name: 27 reactions and 3 genes.

- H+ + NADH + (2E)-Dodecenoyl-[acp] → NAD + Dodecanoyl-ACP in the cytosol. Dodecanoyl-[acyl-carrier protein]:malonyl-CoA C-acyltransferase(decarboxylating, oxoacyl- and enoyl-reducing) (EC 2.3.1.85, 2.3.1.86), encoded by Rectum_out_p_ctg_gfa_seq_fa_len_circular_410467_408845 or Rectum_out_p_ctg_gfa_seq_fa_len_circular_602742_603404 or Rectum_out_p_ctg_gfa_seq_fa_len_circular_609470_610234. KEGG R04724; MetaNetX MNXR109080.
- (R)-3-Hydroxybutanoyl-[acyl-carrier protein] → H2O + But-2-enoyl-[acyl-carrier protein] in the cytosol. (3R)-3-Hydroxybutanoyl-[acyl-carrier-protein] hydro-lyase (EC 4.2.1.59, 4.2.1.58, 4.2.1.60, 4.2.1.61), no gene assigned. KEGG R04428; MetaNetX MNXR94886.
- H+ + NADH + But-2-enoyl-[acyl-carrier protein] → NAD + Butyryl-ACP in the cytosol. Butyryl-[acyl-carrier protein]:malonyl-CoA C-acyltransferase(decarboxylating, oxoacyl- and enoyl-reducing) (EC 2.3.1.85, 2.3.1.86), encoded by Rectum_out_p_ctg_gfa_seq_fa_len_circular_410467_408845 or Rectum_out_p_ctg_gfa_seq_fa_len_circular_602742_603404 or Rectum_out_p_ctg_gfa_seq_fa_len_circular_609470_610234. KEGG R04429; MetaNetX MNXR108883.
- (R)-3-Hydroxyacyl-[acyl-carrier protein] ⇌ H2O + But-2-enoyl-[acyl-carrier protein] in the cytosol. 3-hydroxyacyl-[acyl-carrier-protein] dehydratase (n-C4:0) (EC 4.2.1.59, 4.2.1.58, 4.2.1.60, 4.2.1.61), no gene assigned.
- D-3-Hydroxyhexanoyl-[acp] ⇌ H2O + (2E)-Hexenoyl-[acp] in the cytosol. (3R)-3-Hydroxybutanoyl-[acyl-carrier-protein] hydro-lyase (EC 2.3.1.85, 2.3.1.86), encoded by Rectum_out_p_ctg_gfa_seq_fa_len_circular_410467_408845 or Rectum_out_p_ctg_gfa_seq_fa_len_circular_602742_603404. KEGG R04954; MetaNetX MNXR94887.
- H+ + NADH + (2E)-Hexenoyl-[acp] → NAD + Hexanoyl-ACP in the cytosol. Hexanoyl-[acyl-carrier protein]:malonyl-CoA C-acyltransferase(decarboxylating, oxoacyl- and enoyl-reducing) (EC 2.3.1.85, 2.3.1.86), encoded by Rectum_out_p_ctg_gfa_seq_fa_len_circular_410467_408845 or Rectum_out_p_ctg_gfa_seq_fa_len_circular_602742_603404 or Rectum_out_p_ctg_gfa_seq_fa_len_circular_609470_610234. KEGG R04955; MetaNetX MNXR109246.
- R-3-hydroxypalmitoyl-acyl-carrierprotein- ⇌ H2O + (2E)-Hexadecenoyl-[acp] in the cytosol. (3R)-3-Hydroxypalmitoyl-[acyl-carrier-protein] hydro-lyase (EC 2.3.1.85, 2.3.1.86), encoded by Rectum_out_p_ctg_gfa_seq_fa_len_circular_410467_408845 or Rectum_out_p_ctg_gfa_seq_fa_len_circular_602742_603404. KEGG R04544; MetaNetX MNXR94881.
- H+ + NADH + (2E)-Hexadecenoyl-[acp] → NAD + hexadecanoyl-acp in the cytosol. Hexadecanoyl-[acyl-carrier protein]:malonyl-CoA C-acyltransferase(decarboxylating, oxoacyl- and enoyl-reducing) (EC 2.3.1.85, 2.3.1.86), encoded by Rectum_out_p_ctg_gfa_seq_fa_len_circular_410467_408845 or Rectum_out_p_ctg_gfa_seq_fa_len_circular_602742_603404 or Rectum_out_p_ctg_gfa_seq_fa_len_circular_609470_610234. KEGG R04969; MetaNetX MNXR109258.
- H+ + NADH + (2E)-Hexadecenoyl-[acp] → NAD + Palmitoyl-ACP in the cytosol. trans hexadecenoyl-[acp] reductase (EC 1.3.1.9), encoded by Rectum_out_p_ctg_gfa_seq_fa_len_circular_609470_610234.
- (R)-3-Hydroxydecanoyl-[acyl-carrier protein] ⇌ H2O + (2E)-Decenoyl-[acp] in the cytosol. (3R)-3-Hydroxybutanoyl-[acyl-carrier-protein] hydro-lyase (EC 2.3.1.85, 2.3.1.86), encoded by Rectum_out_p_ctg_gfa_seq_fa_len_circular_410467_408845 or Rectum_out_p_ctg_gfa_seq_fa_len_circular_602742_603404. KEGG R04535; MetaNetX MNXR94876.
- H+ + NADH + (2E)-Decenoyl-[acp] → NAD + Decanoyl-ACP in the cytosol. Decanoyl-[acyl-carrier protein]:malonyl-CoA C-acyltransferase(decarboxylating, oxoacyl- and enoyl-reducing) (EC 2.3.1.85, 2.3.1.86), encoded by Rectum_out_p_ctg_gfa_seq_fa_len_circular_410467_408845 or Rectum_out_p_ctg_gfa_seq_fa_len_circular_602742_603404 or Rectum_out_p_ctg_gfa_seq_fa_len_circular_609470_610234. KEGG R04961; MetaNetX MNXR109252.
- (R)-3-Hydroxyoctanoyl-[acyl-carrier protein] → H2O + (2E)-Octenoyl-[acp] in the cytosol. (3R)-3-Hydroxybutanoyl-[acyl-carrier-protein] hydro-lyase (EC 2.3.1.85, 2.3.1.86), encoded by Rectum_out_p_ctg_gfa_seq_fa_len_circular_410467_408845 or Rectum_out_p_ctg_gfa_seq_fa_len_circular_602742_603404. KEGG R04537; MetaNetX MNXR94888.
- H+ + NADH + (2E)-Octenoyl-[acp] → NAD + Octanoyl-ACP in the cytosol. Octanoyl-[acyl-carrier protein]:malonyl-CoA C-acyltransferase(decarboxylating, oxoacyl- and enoyl-reducing) (EC 2.3.1.85, 2.3.1.86), encoded by Rectum_out_p_ctg_gfa_seq_fa_len_circular_410467_408845 or Rectum_out_p_ctg_gfa_seq_fa_len_circular_602742_603404 or Rectum_out_p_ctg_gfa_seq_fa_len_circular_609470_610234. KEGG R04958; MetaNetX MNXR109249.
- HMA ⇌ H2O + (2E)-Tetradecenoyl-[acp] in the cytosol. (3R)-3-Hydroxypalmitoyl-[acyl-carrier-protein] hydro-lyase (EC 2.3.1.85, 2.3.1.86), encoded by Rectum_out_p_ctg_gfa_seq_fa_len_circular_410467_408845 or Rectum_out_p_ctg_gfa_seq_fa_len_circular_602742_603404. KEGG R04568; MetaNetX MNXR94879.
- H+ + NADH + (2E)-Tetradecenoyl-[acp] → NAD + Myristoyl-ACP in the cytosol. Tetradecanoyl-[acyl-carrier protein]:malonyl-CoA C-acyltransferase(decarboxylating, oxoacyl- and enoyl-reducing) (EC 2.3.1.85, 2.3.1.86), encoded by Rectum_out_p_ctg_gfa_seq_fa_len_circular_410467_408845 or Rectum_out_p_ctg_gfa_seq_fa_len_circular_602742_603404 or Rectum_out_p_ctg_gfa_seq_fa_len_circular_609470_610234. KEGG R04966; MetaNetX MNXR109255.
- H+ + NADH + trans-2,3-Dehydroacyl-[acyl-carrier protein] → NAD + Acyl-[acyl-carrier protein] in the cytosol. acyl-[acyl-carrier-protein]:NAD+ oxidoreductase (EC 1.3.1.9), encoded by Rectum_out_p_ctg_gfa_seq_fa_len_circular_609470_610234. KEGG R01403; MetaNetX MNXR106970.
- R-3-hydroxypalmitoyl-acyl-carrierprotein- ⇌ H2O + 2-Hexadecenoyl-[acyl-carrier protein] in the cytosol. (3R)-3-Hydroxypalmitoyl-[acyl-carrier protein] hydro-lyase (EC 4.2.1.59, 4.2.1.58, 4.2.1.60, 4.2.1.61), no gene assigned.
- H+ + NADH + (2E)-Octadecenoyl-[acp] → NAD + Stearoyl-[acyl-carrier protein] in the cytosol. rxn07579 (EC 1.3.1.9), encoded by Rectum_out_p_ctg_gfa_seq_fa_len_circular_609470_610234. KEGG R07765; MetaNetX MNXR111353.
- (R)-3-hydroxy-cis-dodec-5-enoyl-[acyl-carrier protein] → H2O + trans-3-cis-5-dodecenoyl-[acyl-carrier protein] in the cytosol. 3-hydroxyacyl-[acyl-carrier-protein] dehydratase (n-C12:1) (EC 4.2.1.59, 4.2.1.58, 4.2.1.60, 4.2.1.61), no gene assigned.
- H+ + NADH + trans-3-cis-5-dodecenoyl-[acyl-carrier protein] ⇌ NAD + cis-dodec-5-enoyl-[acyl-carrier protein] in the cytosol. enoyl-[acyl-carrier-protein] reductase (NADH) (n-C12:1) (EC 1.3.1.9), encoded by Rectum_out_p_ctg_gfa_seq_fa_len_circular_609470_610234.
- (R)-3-hydroxy-cis-myristol-7-eoyl-[acyl-carrier protein] → H2O + trans-3-cis-7-myristoleoyl-[acyl-carrier protein] in the cytosol. 3-hydroxyacyl-[acyl-carrier-protein] dehydratase (n-C14:1) (EC 4.2.1.59, 4.2.1.58, 4.2.1.60, 4.2.1.61), no gene assigned.
- H+ + NADH + trans-3-cis-7-myristoleoyl-[acyl-carrier protein] ⇌ NAD + Tetradecenoyl-ACP in the cytosol. enoyl-[acyl-carrier-protein] reductase (NADH) (n-C14:1) (EC 1.3.1.9), encoded by Rectum_out_p_ctg_gfa_seq_fa_len_circular_609470_610234.
- (R)-3-hydroxy-cis-palm-9-eoyl-[acyl-carrier protein] → H2O + trans-3-cis-9-palmitoleoyl-[acyl-carrier protein] in the cytosol. 3-hydroxyacyl-[acyl-carrier-protein] dehydratase (n-C16:1) (EC 4.2.1.59, 4.2.1.58, 4.2.1.60, 4.2.1.61), no gene assigned.
- H+ + NADH + trans-3-cis-9-palmitoleoyl-[acyl-carrier protein] ⇌ NAD + Hexadecenoyl-ACP in the cytosol. enoyl-[acyl-carrier-protein] reductase (NADH) (n-C16:1) (EC 1.3.1.9), encoded by Rectum_out_p_ctg_gfa_seq_fa_len_circular_609470_610234.
- R-3-Hydroxyoctadecanoyl-acyl-carrierprotein- → H2O + trans-octadec-2-enoyl-[acyl-carrier protein] in the cytosol. 3-hydroxyacyl-[acyl-carrier-protein] dehydratase (n-C18:0) (EC 4.2.1.59, 4.2.1.58, 4.2.1.60, 4.2.1.61), no gene assigned. KEGG R07764; MetaNetX MNXR94883.
- (R)-3-hydroxy-cis-vacc-11-enoyl-[acyl-carrier protein] → H2O + trans-3-cis-11-vacceoyl-[acyl-carrier protein] in the cytosol. 3-hydroxyacyl-[acyl-carrier-protein] dehydratase (n-C18:1) (EC 4.2.1.59, 4.2.1.58, 4.2.1.60, 4.2.1.61), no gene assigned.
- H+ + NADH + trans-3-cis-11-vacceoyl-[acyl-carrier protein] ⇌ NAD + Octadecenoyl-ACP in the cytosol. enoyl-[acyl-carrier-protein] reductase (NADH) (n-C18:1) (EC 1.3.1.9), encoded by Rectum_out_p_ctg_gfa_seq_fa_len_circular_609470_610234.

Genes: Rectum_out_p_ctg_gfa_seq_fa_len_circular_410467_408845, Rectum_out_p_ctg_gfa_seq_fa_len_circular_602742_603404, Rectum_out_p_ctg_gfa_seq_fa_len_circular_609470_610234

Subsystem: 8-amino-7-oxononanoate biosynthesis IV